One subsystem of Path2Models BMID000000140364, a genome-scale metabolic model of Actinobacillus succinogenes (strain ATCC 55618 / 130Z): 25 reactions and 21 genes.
The model assigns no subsystems; reactions are grouped by the KEGG pathway of their KEGG reaction, so a group may be only a fragment of its pathway. Arrows are two-way because the pipeline did not curate directions.

reaction | equation | compartment | EC | gene rule | PMID
L-Glutamate:ammonia ligase (ADP-forming) | H(+) + L-glutamine zwitterion + ADP + phosphate <=> NH4(+) + ATP + L-glutamate | intracellular | 6.3.1.2 | Asuc_0166 or MetaCyc_GHDX_178_MONOMER | -
L-Glutamate:NADP+ oxidoreductase (deaminating) | H2O + NADP(+) + L-glutamate <=> H(+) + NH4(+) + 2-oxoglutarate + NADPH | intracellular | 1.4.1.13, 1.4.1.2, 1.4.1.3, 1.4.1.4 | Asuc_0375 or Asuc_1574 or MetaCyc_GHDX_1776_MONOMER or MetaCyc_GHDX_393_MONOMER | -
L-glutamate:NAD+ oxidoreductase (deaminating) | H2O + NAD(+) + L-glutamate <=> H(+) + NADH(2-) + NH4(+) + 2-oxoglutarate | intracellular | 1.4.1.2, 1.4.1.3, 1.4.1.4 | Asuc_0375 or Asuc_1574 | -
L-glutamate:NAD+ oxidoreductase (transaminating) | H(+) + NADH(2-) + 2-oxoglutarate + L-glutamine zwitterion <=> NAD(+) + 2 L-glutamate | intracellular | 1.4.1.14 | Asuc_0375 or Asuc_1574 | -
L-Glutamate:NADP+ oxidoreductase (transaminating) | H(+) + 2-oxoglutarate + L-glutamine zwitterion + NADPH <=> NADP(+) + 2 L-glutamate | intracellular | 1.4.1.13 | Asuc_0375 or Asuc_1574 or MetaCyc_GHDX_1776_MONOMER | -
nitrite:NADP+ oxidoreductase | H(+) + nitrate + NADPH <=> nitrite + H2O + NADP(+) | intracellular | 1.7.1.1, 1.7.1.2, 1.7.1.3 | Asuc_2035 or Asuc_2038 | -
nitrous-oxide:NADP+ oxidoreductase | H2O + NADP(+) + dinitrogen oxide <=> H(+) + 2 nitric oxide + NADPH | intracellular | 1.7.1.14, 1.7.2.5 | Asuc_1602 | -
nitric-oxide:ferricytochrome-c oxidoreductase | H2O + nitric oxide + ferricytochrome c <=> H(+) + nitrite + ferrocytochrome c | intracellular | 1.7.2.1 | Asuc_0978 | -
ammonia:ferricytochrome-c oxidoreductase | 6 H(+) + nitrite + 6 ferrocytochrome c <=> NH4(+) + 2 H2O + 6 ferricytochrome c | intracellular | 1.7.2.2 | Asuc_0704 | -
nitrous-oxide:ferricytochrome-c oxidoreductase | H2O + 2 ferricytochrome c + dinitrogen oxide <=> 2 H(+) + 2 nitric oxide + 2 ferrocytochrome c | intracellular | 1.7.2.5 | Asuc_1602 | -
nitric-oxide:oxidized azurin oxidoreductase | H2O + nitric oxide + an oxidized azurin <=> H(+) + nitrite + a reduced azurin | intracellular | 1.7.2.1 | Asuc_0978 | -
nitrite:acceptor oxidoreductase | nitrite + H2O + an oxidized electron acceptor <=> nitrate + AH2 | intracellular | 1.7.99.4 | Asuc_2035 or Asuc_2038 | -
nitrite:ferredoxin oxidoreductase | nitrite + 2 oxidized ferredoxin + H2O <=> 2 reduced ferredoxin + nitrate | intracellular | 1.7.7.2 | Asuc_2035 or Asuc_2038 | -
reduced ferredoxin:dinitrogen oxidoreductase (ATP-hydrolysing) | 8 H(+) + 8 reduced ferredoxin + 16 H2O + 16 ATP + dinitrogen <=> 2 NH4(+) + 8 oxidized ferredoxin + 16 ADP + 16 phosphate + H2 | intracellular | 1.18.6.1 | Asuc_0960 | -
Ammonia:ferredoxin oxidoreductase | 7 H(+) + nitrite + 6 reduced ferredoxin <=> NH4(+) + 6 oxidized ferredoxin + 2 H2O | intracellular | 1.7.7.1 | Asuc_0704 | -
Reduced flavodoxin:dinitrogen oxidoreductase (ATP-hydrolysing) | H2O + ATP + 6 a reduced flavodoxin + dinitrogen <=> 2 NH4(+) + 6 an oxidized flavodoxin + ADP + phosphate | intracellular | 1.19.6.1 | Asuc_0960 | -
R09809 | H2O + dinitrogen oxide <=> NH4(+) + nitric oxide | intracellular | 1.7.1.14 | Asuc_1602 | -
NIRBD-RXN.c | 5 H(+) + 3 NADH(2-) + nitrite <=> NH4(+) + 2 H2O + 3 NAD(+) | intracellular | 1.6.6.-, 1.7.1.4 | Asuc_0704 | -
nitrite:NAD+ oxidoreductase | H(+) + NADH(2-) + nitrate <=> nitrite + H2O + NAD(+) | intracellular | 1.17.3.2, 1.7.1.1, 1.7.1.2 | Asuc_2035 or Asuc_2038 | -
nitrous-oxide:NAD+ oxidoreductase | H2O + dinitrogen oxide + NAD(+) <=> H(+) + NADH(2-) + 2 nitric oxide | intracellular | 1.7.1.14, 1.7.2.5, 1.7.99.7 | Asuc_1602 | -
ammonia:NAD+ oxidoreductase | 2 H(+) + NADH(2-) + hydroxylamine <=> NH4(+) + H2O + NAD(+) | intracellular | 1.7.1.10, 1.7.99.1 | MetaCyc_GHDX_370_MONOMER | -
Nitrite reductase (NAD(P)H) | 5 H(+) + nitrite + 3 NADPH <=> NH4(+) + 2 H2O + 3 NADP(+) | intracellular | 1.7.1.4 | Asuc_0704 | -
Carbon-dioxide:ammonia ligase (ADP-forming,carbamate-phosphorylating) | 3 H(+) + carbamoyl phosphate(2-) + 2 ADP + phosphate <=> CO(2) + NH4(+) + H2O + 2 ATP | intracellular | 6.3.4.16 | MetaCyc_GHDX_569_MONOMER or MetaCyc_GHDX_570_MONOMER | -
carbonate hydro-lyase (carbon-dioxide-forming) | H(+) + bicarbonate <=> CO(2) + H2O | intracellular | 1.6.5.4, 4.2.1.1 | Asuc_1199 or MetaCyc_GHDX_227_MONOMER or MetaCyc_GHDX_1264_MONOMER or MetaCyc_GHDX_1378_MONOMER or MetaCyc_GHDX_1606_MONOMER or MetaCyc_GHDX_2177_MONOMER | -
R09808 | dinitrogen oxide + dinitrogen <=> hydrogen azide + nitric oxide | intracellular | 1.7.1.14 | Asuc_1602 | -

Subsystem: Nitrogen metabolism